Cardiolipin Biosynthesis CL(8:0/13:0/i-16:0/i-21:0) (SMP0227830)

Organism: Homo sapiens
Category: Metabolite Pathway / Metabolic

Description
Cardiolipin (CL) is an important component of the inner mitochondrial membrane where it constitutes about 20% of the total lipid composition. It is essential for the optimal function of numerous enzymes that are involved in mitochondrial energy metabolism (Wikipedia). Cardiolipin biosynthesis occurs mainly in the mitochondria, but there also exists an alternative synthesis route for CDP-diacylglycerol that takes place in the endoplasmic reticulum. This second route may supplement this pathway. All membrane-localized enzymes are coloured dark green in the image. First, dihydroxyacetone phosphate (or glycerone phosphate) from glycolysis is used by the cytosolic enzyme glycerol-3-phosphate dehydrogenase [NAD(+)] to synthesize sn-glycerol 3-phosphate. Second, the mitochondrial outer membrane enzyme glycerol-3-phosphate acyltransferase esterifies an acyl-group to the sn-1 position of sn-glycerol 3-phosphate to form 1-acyl-sn-glycerol 3-phosphate (lysophosphatidic acid or LPA). Third, the enzyme 1-acyl-sn-glycerol-3-phosphate acyltransferase converts LPA into phosphatidic acid (PA or 1,2-diacyl-sn-glycerol 3-phosphate) by esterifying an acyl-group to the sn-2 position of the glycerol backbone. PA is then transferred to the inner mitochondrial membrane to continue cardiolipin synthesis. Fourth, magnesium-dependent phosphatidate cytidylyltransferase catalyzes the conversion of PA into CDP-diacylglycerol. Fifth, CDP-diacylglycerol--glycerol-3-phosphate 3-phosphatidyltransferase synthesizes phosphatidylglycerophosphate (PGP). Sixth, phosphatidylglycerophosphatase and protein-tyrosine phosphatase dephosphorylates PGP to form phosphatidylglycerol (PG). Last, cardiolipin synthase catalyzes the synthesis of cardiolipin by transferring a phosphatidyl group from a second CDP-diacylglycerol to PG. It requires a divalent metal cation cofactor.

Proteins
Glycerol-3-phosphate dehydrogenase [NAD(+)], cytoplasmic (GPD1, P21695); 1-Acyl-sn-glycerol-3-phosphate acyltransferase epsilon (AGPAT5, Q9NUQ2); Phosphatidate cytidylyltransferase 2 (CDS2, O95674); CDP-diacylglycerol--glycerol-3-phosphate 3-phosphatidyltransferase, mitochondrial (PGS1, Q32NB8); Phosphatidylglycerophosphatase and protein-tyrosine phosphatase 1 (PTPMT1, Q8WUK0); Cardiolipin synthase (CRLS1, Q9UJA2); Glycerol-3-phosphate acyltransferase

Genes in the diagram
GPAM

Metabolites
CDP-DG(i-16:0/i-21:0); Coenzyme A; Cytidine monophosphate; Cytidine triphosphate; Dihydroxyacetone phosphate; Glycerol 3-phosphate; Hydrogen Ion; LysoPA(8:0/0:0); NAD; NADH; Octanoyl-CoA; PA(8:0/13:0); PG(16:0/16:0); Phosphate; Pyrophosphate; Tridecanoyl-CoA; Water

Reactions among these elements
1. Dihydroxyacetone phosphate + NADH => Glycerol 3-phosphate + NAD; catalysed by Glycerol-3-phosphate dehydrogenase [NAD(+)], cytoplasmic (GPD1)
2. Octanoyl-CoA + Glycerol 3-phosphate => Coenzyme A + LysoPA(8:0/0:0); catalysed by Glycerol-3-phosphate acyltransferase (GPAM)
3. LysoPA(8:0/0:0) + Tridecanoyl-CoA => Coenzyme A + PA(8:0/13:0); catalysed by 1-Acyl-sn-glycerol-3-phosphate acyltransferase epsilon

References
PMID 16678169, PMID 21173190, PMID 22409430, PMID 18238778, PMID 24549054, PMID 7772607, PMID 14702039, PMID 17974005